Cardiolipin Biosynthesis CL(10:0/a-17:0/19:0/20:0) (SMP0602000)

Organism: Rattus norvegicus
Category: Metabolite Pathway / Metabolic
Propagated by homology from SMP0179927

Summary:
Cardiolipin (CL) is an important component of the inner mitochondrial membrane where it constitutes about 20% of the total lipid composition. It is essential for the optimal function of numerous enzymes that are involved in mitochondrial energy metabolism (Wikipedia). Cardiolipin biosynthesis occurs mainly in the mitochondria, but there also exists an alternative synthesis route for CDP-diacylglycerol that takes place in the endoplasmic reticulum. This second route may supplement this pathway. All membrane-localized enzymes are coloured dark green in the image. First, dihydroxyacetone phosphate (or glycerone phosphate) from glycolysis is used by the cytosolic enzyme glycerol-3-phosphate dehydrogenase [NAD(+)] to synthesize sn-glycerol 3-phosphate. Second, the mitochondrial outer membrane enzyme glycerol-3-phosphate acyltransferase esterifies an acyl-group to the sn-1 position of sn-glycerol 3-phosphate to form 1-acyl-sn-glycerol 3-phosphate (lysophosphatidic acid or LPA). Third, the enzyme 1-acyl-sn-glycerol-3-phosphate acyltransferase converts LPA into phosphatidic acid (PA or 1,2-diacyl-sn-glycerol 3-phosphate) by esterifying an acyl-group to the sn-2 position of the glycerol backbone. PA is then transferred to the inner mitochondrial membrane to continue cardiolipin synthesis. Fourth, magnesium-dependent phosphatidate cytidylyltransferase catalyzes the conversion of PA into CDP-diacylglycerol. Fifth, CDP-diacylglycerol--glycerol-3-phosphate 3-phosphatidyltransferase synthesizes phosphatidylglycerophosphate (PGP). Sixth, phosphatidylglycerophosphatase and protein-tyrosine phosphatase dephosphorylates PGP to form phosphatidylglycerol (PG). Last, cardiolipin synthase catalyzes the synthesis of cardiolipin by transferring a phosphatidyl group from a second CDP-diacylglycerol to PG. It requires a divalent metal cation cofactor.

References:
PMID 15057822, PMID 22673903, PMID 15489334, PMID 15632090